# Xylene degradation - Cycloclasticus sp. PY97N
KEGG pathway cyy00622
Organism: Cycloclasticus sp. PY97N (Prokaryotes > Bacteria > other Gammaproteobacteria > Cycloclasticus)
The steps and any description are KEGG's general ones. This genome's genes are matched to them by orthology.
Class: Metabolism > Xenobiotics biodegradation and metabolism

Catechol meta-cleavage, catechol => acetyl-CoA / 4-methylcatechol => propanoyl-CoA (module M00569, complete in this genome)
Step 1: Catechol => 2-Hydroxymuconate semialdehyde. Catechol + Oxygen <=> 2-Hydroxymuconate semialdehyde (R00816, EC 1.13.11.2). Catalysed by catechol 2,3-dioxygenase: CPC19_10530, CPC19_10535.
Step 2: 2-Hydroxymuconate semialdehyde => 2-Hydroxymuconate. 2-Hydroxymuconate semialdehyde + NAD+ + H2O <=> 2-Hydroxymuconate + NADH + H+ (R02762, EC 1.2.1.85). Catalysed by aminomuconate-semialdehyde/2-hydroxymuconate-6-semialdehyde dehydrogenase: CPC19_03895, CPC19_10520.
Step 3: 2-Hydroxymuconate <=> gamma-Oxalocrotonate (R03966, EC 5.3.2.6). Catalysed by 4-oxalocrotonate tautomerase: CPC19_10495.
Step 4: gamma-Oxalocrotonate => 2-Hydroxy-2,4-pentadienoate. gamma-Oxalocrotonate <=> 2-Hydroxy-2,4-pentadienoate + CO2 (R02602, EC 4.1.1.77). Catalysed by 2-oxo-3-hexenedioate decarboxylase: dmpH (CPC19_10500).
  Alternative to steps 2-4: 2-Hydroxymuconate semialdehyde => 2-Hydroxy-2,4-pentadienoate. 2-Hydroxy-2,4-pentadienoate + Formate <=> 2-Hydroxymuconate semialdehyde + H2O (R02604, EC 3.7.1.9). Catalysed by 2-hydroxymuconate-semialdehyde hydrolase: CPC19_03865, CPC19_01825, CPC19_10485.
Step 5: 2-Hydroxy-2,4-pentadienoate => 4-Hydroxy-2-oxopentanoate. 2-Hydroxy-2,4-pentadienoate + H2O <=> 4-Hydroxy-2-oxopentanoate (R02601, EC 4.2.1.80). Catalysed by 2-keto-4-pentenoate hydratase: CPC19_01965; 2-oxopent-4-enoate/cis-2-oxohex-4-enoate hydratase: dmpE (CPC19_10515).
Step 6: 4-Hydroxy-2-oxopentanoate => Pyruvate + Acetaldehyde. Acetaldehyde + Pyruvate <=> 4-Hydroxy-2-oxopentanoate (R00750, EC 4.1.3.39). Catalysed by 4-hydroxy-2-oxovalerate/4-hydroxy-2-oxohexanoate aldolase: dmpG (CPC19_05395), dmpG (CPC19_10505).
Step 7: Acetaldehyde <=> Acetyl-CoA. Acetaldehyde + CoA + NAD+ <=> Acetyl-CoA + NADH + H+ (R00228, EC 1.2.1.10). Catalysed by acetaldehyde/propanal dehydrogenase: CPC19_05400, CPC19_10510.
Step 8: New starting compound: 4-Methylcatechol => 2-Hydroxy-5-methyl-cis,cis-muconic semialdehyde. 4-Methylcatechol + Oxygen <=> 2-Hydroxy-5-methyl-cis,cis-muconic semialdehyde (R05295, EC 1.13.11.2). Catalysed by catechol 2,3-dioxygenase: CPC19_10530, CPC19_10535.
Step 9: 2-Hydroxy-5-methyl-cis,cis-muconic semialdehyde => 2-Hydroxy-5-methyl-cis,cis-muconate. 2-Hydroxy-5-methyl-cis,cis-muconic semialdehyde + NAD+ + H2O <=> 2-Hydroxy-5-methyl-cis,cis-muconate + NADH + H+ (R05353, EC 1.2.1.85). Catalysed by aminomuconate-semialdehyde/2-hydroxymuconate-6-semialdehyde dehydrogenase: CPC19_03895, CPC19_10520.
Step 10: 2-Hydroxy-5-methyl-cis,cis-muconate <=> 2-Oxo-5-methyl-cis-muconate (R05389, EC 5.3.2.6). Catalysed by 4-oxalocrotonate tautomerase: CPC19_10495.
Step 11: 2-Oxo-5-methyl-cis-muconate => 2-Hydroxy-cis-hex-2,4-dienoate. 2-Oxo-5-methyl-cis-muconate <=> 2-Hydroxy-cis-hex-2,4-dienoate + CO2 (R05374, EC 4.1.1.77). Catalysed by 2-oxo-3-hexenedioate decarboxylase: dmpH.
  Alternative to steps 9-11: 2-Hydroxy-5-methyl-cis,cis-muconic semialdehyde => 2-Hydroxy-cis-hex-2,4-dienoate. 2-Hydroxy-5-methyl-cis,cis-muconic semialdehyde + H2O <=> Formate + 2-Hydroxy-cis-hex-2,4-dienoate (R05865, EC 3.7.1.9). Catalysed by 2-hydroxymuconate-semialdehyde hydrolase: CPC19_03865, CPC19_01825, CPC19_10485.
Step 12: 2-Hydroxy-cis-hex-2,4-dienoate => 4-Hydroxy-2-oxohexanoic acid. 2-Hydroxy-cis-hex-2,4-dienoate + H2O <=> 4-Hydroxy-2-oxohexanoic acid (R05864, EC 4.2.1.132). Catalysed by 2-oxopent-4-enoate/cis-2-oxohex-4-enoate hydratase: dmpE.
Step 13: 4-Hydroxy-2-oxohexanoic acid => Pyruvate + Propanal. Propanal + Pyruvate <=> 4-Hydroxy-2-oxohexanoic acid (R05298, EC 4.1.3.43). Catalysed by 4-hydroxy-2-oxovalerate/4-hydroxy-2-oxohexanoate aldolase: dmpG.
Step 14: Propanal <=> Propanoyl-CoA. Propanal + NAD+ + CoA <=> Propanoyl-CoA + NADH + H+ (R09097, EC 1.2.1.87). Catalysed by acetaldehyde/propanal dehydrogenase: CPC19_05400, CPC19_10510.

Benzoate degradation, benzoate => catechol / methylbenzoate => methylcatechol (module M00551, partly present)
Step 1: Benzoate => (1R,6S)-1,6-Dihydroxycyclohexa-2,4-diene-1-carboxylate. Benzoate + NADH + H+ + Oxygen <=> (1R,6S)-1,6-Dihydroxycyclohexa-2,4-diene-1-carboxylate + NAD+ (R05621, EC 1.14.12.10). Catalysed by benzoate/toluate 1,2-dioxygenase subunit alpha: CPC19_07890, CPC19_10555; benzoate/toluate 1,2-dioxygenase subunit beta: CPC19_01840, CPC19_07885, CPC19_10550.
Step 2: (1R,6S)-1,6-Dihydroxycyclohexa-2,4-diene-1-carboxylate => Catechol. (1R,6S)-1,6-Dihydroxycyclohexa-2,4-diene-1-carboxylate + NAD+ <=> Catechol + NADH + CO2 + H+ (R00813, EC 1.3.1.25). Catalysed by dihydroxycyclohexadiene carboxylate dehydrogenase: CPC19_01575.
Step 3: New starting compound: Toluate => cis-1,2-Dihydroxy-4-methylcyclohexa-3,5-diene-1-carboxylate. Toluate + Oxygen + NADH + H+ <=> cis-1,2-Dihydroxy-4-methylcyclohexa-3,5-diene-1-carboxylate + NAD+ (R05290, EC 1.14.12.-). Catalysed by benzoate/toluate 1,2-dioxygenase subunit alpha: CPC19_07890, CPC19_10555; benzoate/toluate 1,2-dioxygenase subunit beta: CPC19_01840, CPC19_07885, CPC19_10550.
Step 4: cis-1,2-Dihydroxy-4-methylcyclohexa-3,5-diene-1-carboxylate => 4-Methylcatechol. cis-1,2-Dihydroxy-4-methylcyclohexa-3,5-diene-1-carboxylate + NAD+ <=> 4-Methylcatechol + CO2 + NADH + H+ (R05292, EC 1.3.1.67). Catalysed by dihydroxycyclohexadiene carboxylate dehydrogenase: CPC19_01575.
Step 5: New starting compound: o-Toluate => 1,2-Dihydroxy-6-methylcyclohexa-3,5-dienecarboxylate. o-Toluate + Oxygen + NADH + H+ <=> 1,2-Dihydroxy-6-methylcyclohexa-3,5-dienecarboxylate + NAD+ (R05428, EC 1.14.12.-). Catalysed by benzoate/toluate 1,2-dioxygenase subunit alpha: CPC19_07890, CPC19_10555; benzoate/toluate 1,2-dioxygenase subunit beta: CPC19_01840, CPC19_07885, CPC19_10550.
Step 6: 1,2-Dihydroxy-6-methylcyclohexa-3,5-dienecarboxylate => 2,3-Dihydroxytoluene. 1,2-Dihydroxy-6-methylcyclohexa-3,5-dienecarboxylate + NAD+ <=> 2,3-Dihydroxytoluene + NADH + CO2 + H+ (R05314, EC 1.3.1.68). Catalysed by dihydroxycyclohexadiene carboxylate dehydrogenase: CPC19_01575.
Step 7: New starting compound: m-Methylbenzoate => 1,6-Dihydroxy-5-methylcyclohexa-2,4-dienecarboxylate. m-Methylbenzoate + NADH + Oxygen + H+ <=> 1,6-Dihydroxy-5-methylcyclohexa-2,4-dienecarboxylate + NAD+ (R05665, EC 1.14.12.-). Catalysed by benzoate/toluate 1,2-dioxygenase subunit alpha: CPC19_07890, CPC19_10555; benzoate/toluate 1,2-dioxygenase subunit beta: CPC19_01840, CPC19_07885, CPC19_10550.
Step 8: 1,6-Dihydroxy-5-methylcyclohexa-2,4-dienecarboxylate => 2,3-Dihydroxytoluene. 1,6-Dihydroxy-5-methylcyclohexa-2,4-dienecarboxylate + NAD+ <=> 2,3-Dihydroxytoluene + CO2 + NADH + H+ (R05309, EC 1.3.1.-). Catalysed by dihydroxycyclohexadiene carboxylate dehydrogenase: CPC19_01575.

Further reactions
  4-Methylbenzyl alcohol => p-Tolualdehyde. 4-Methylbenzyl alcohol + NAD+ <=> p-Tolualdehyde + NADH + H+ (R05282, EC 1.1.1.90). Catalysed by aryl-alcohol dehydrogenase: CPC19_03320, CPC19_03340.
  2-Methylbenzyl alcohol => 2-Methylbenzaldehyde. 2-Methylbenzyl alcohol + NAD+ <=> 2-Methylbenzaldehyde + NADH + H+ (R05348, EC 1.1.1.90). Catalysed by aryl-alcohol dehydrogenase: CPC19_03320, CPC19_03340.
  3-Methylbenzyl alcohol => 3-Methylbenzaldehyde. 3-Methylbenzyl alcohol + NAD+ <=> 3-Methylbenzaldehyde + NADH + H+ (R05347, EC 1.1.1.90). Catalysed by aryl-alcohol dehydrogenase: CPC19_03320, CPC19_03340.
  2,3-Dihydroxy-p-cumate => 2-Hydroxy-3-carboxy-6-oxo-7-methylocta-2,4-dienoate. 2,3-Dihydroxy-p-cumate + Oxygen <=> 2-Hydroxy-3-carboxy-6-oxo-7-methylocta-2,4-dienoate (R05248, EC 1.13.11.-). Catalysed by 2,3-dihydroxy-p-cumate/2,3-dihydroxybenzoate 3,4-dioxygenase: CPC19_03330.
  Toluate => cis-1,2-Dihydroxy-4-methylcyclohexa-3,5-diene-1-carboxylate. Toluate + Oxygen + NADPH + H+ <=> cis-1,2-Dihydroxy-4-methylcyclohexa-3,5-diene-1-carboxylate + NADP+ (R05291, EC 1.14.12.-). Catalysed by benzoate/toluate 1,2-dioxygenase subunit alpha: CPC19_07890, CPC19_10555; benzoate/toluate 1,2-dioxygenase subunit beta: CPC19_01840, CPC19_07885, CPC19_10550.
  cis-1,2-Dihydroxy-4-methylcyclohexa-3,5-diene-1-carboxylate => 4-Methylcatechol. cis-1,2-Dihydroxy-4-methylcyclohexa-3,5-diene-1-carboxylate + NADP+ <=> 4-Methylcatechol + CO2 + NADPH + H+ (R05293, EC 1.3.1.67). Catalysed by dihydroxycyclohexadiene carboxylate dehydrogenase: CPC19_01575.
  2,3-Dihydroxytoluene => 2-Hydroxy-6-keto-2,4-heptadienoate. 2,3-Dihydroxytoluene + Oxygen <=> 2-Hydroxy-6-keto-2,4-heptadienoate (R04089, EC 1.13.11.2). Catalysed by catechol 2,3-dioxygenase: CPC19_10530, CPC19_10535.

Compounds on the reference map, across all species
Pyruvate; Acetyl-CoA; Acetaldehyde; Propanoyl-CoA; Propanal; 2-Hydroxy-2,4-pentadienoate; Toluate; 2,3-Dihydroxytoluene; 4-Hydroxy-2-oxopentanoate; 2-Hydroxy-6-keto-2,4-heptadienoate; p-Cymene; p-Cumic alcohol; 4-Isopropylbenzaldehyde; p-Cumate; cis-2,3-Dihydroxy-2,3-dihydro-p-cumate; 2,3-Dihydroxy-p-cumate; 2-Hydroxy-3-carboxy-6-oxo-7-methylocta-2,4-dienoate; 2-Hydroxy-6-oxo-7-methylocta-2,4-dienoate; 1,6-Dihydroxy-5-methylcyclohexa-2,4-dienecarboxylate; cis-1,2-Dihydroxy-4-methylcyclohexa-3,5-diene-1-carboxylate; 4-Methylcatechol; 1,2-Dihydroxy-6-methylcyclohexa-3,5-dienecarboxylate; p-Xylene; 4-Methylbenzyl alcohol; p-Tolualdehyde; 2-Hydroxy-5-methyl-cis,cis-muconic semialdehyde; 4-Hydroxy-2-oxohexanoic acid; m-Xylene; 3-Methylbenzaldehyde; m-Methylbenzoate; o-Xylene; 2-Methylbenzyl alcohol; 2-Methylbenzaldehyde; o-Toluate; 3-Methylbenzyl alcohol; 2-Hydroxy-5-methyl-cis,cis-muconate; 2-Oxo-5-methyl-cis-muconate; 2-Hydroxy-cis-hex-2,4-dienoate

Modules complete in this genome
  Catechol meta-cleavage, catechol => acetyl-CoA / 4-methylcatechol => propanoyl-CoA (M00569)

Related pathways
  Glycolysis / Gluconeogenesis; Citrate cycle (TCA cycle); Toluene degradation; Propanoate metabolism
